# Alanine, aspartate and glutamate metabolism - Anaplasma phagocytophilum Dog2
KEGG pathway apd00250
Organism: Anaplasma phagocytophilum Dog2 (Prokaryotes > Bacteria > Alphaproteobacteria > Anaplasma)
The steps and any description are KEGG's general ones. This genome's genes are matched to them by orthology.
Class: Metabolism > Amino acid metabolism

[Reactions]
  L-Glutamate <=> Ammonia + 2-Oxoglutarate. L-Glutamate + NAD+ + H2O <=> 2-Oxoglutarate + Ammonia + NADH + H+ (R00243, EC 1.4.1.2). Catalysed by glutamate dehydrogenase: YYY_02680.
  L-Glutamate => L-Glutamine. ATP + L-Glutamate + Ammonia <=> ADP + Orthophosphate + L-Glutamine (R00253, EC 6.3.1.2). Catalysed by glutamine synthetase: YYY_04900, glnA (YYY_05830).
  L-Glutamine => Ammonia + L-Glutamate. L-Glutamine + H2O <=> L-Glutamate + Ammonia (R00256, EC 3.5.1.2, 6.3.5.5). Catalysed by carbamoyl-phosphate synthase large subunit: YYY_01205; carbamoyl-phosphate synthase small subunit: YYY_01870; phosphoribosylformylglycinamidine synthase subunit PurQ / glutaminase: YYY_01085.
  L-Glutamine => Carbamoyl phosphate. 2 ATP + L-Glutamine + HCO3- + H2O <=> 2 ADP + Orthophosphate + L-Glutamate + Carbamoyl phosphate (R00575, EC 6.3.5.5). Catalysed by carbamoyl-phosphate synthase large subunit: YYY_01205; carbamoyl-phosphate synthase small subunit: YYY_01870.
  L-Glutamine => 5-Phosphoribosylamine. 5-Phosphoribosylamine + Diphosphate + L-Glutamate <=> L-Glutamine + 5-Phospho-alpha-D-ribose 1-diphosphate + H2O (R01072, EC 2.4.2.14). Catalysed by amidophosphoribosyltransferase: YYY_06090.
  (S)-1-Pyrroline-5-carboxylate <=> L-Glutamate. (S)-1-Pyrroline-5-carboxylate + NAD+ + 2 H2O <=> L-Glutamate + NADH + H+ (R00707, EC 1.2.1.88). Catalysed by RHH-type transcriptional regulator, proline utilization regulon repressor / proline dehydrogenase / delta 1-pyrroline-5-carboxylate dehydrogenase: YYY_03170.
  (S)-1-Pyrroline-5-carboxylate <=> L-Glutamate. (S)-1-Pyrroline-5-carboxylate + NADP+ + 2 H2O <=> L-Glutamate + NADPH + H+ (R00708, EC 1.2.1.88). Catalysed by RHH-type transcriptional regulator, proline utilization regulon repressor / proline dehydrogenase / delta 1-pyrroline-5-carboxylate dehydrogenase: YYY_03170.
  L-Aspartate <=> Oxaloacetate. L-Aspartate + 2-Oxoglutarate <=> Oxaloacetate + L-Glutamate (R00355, EC 2.6.1.1). Catalysed by aspartate aminotransferase: YYY_03135.
  L-Aspartate => N6-(1,2-Dicarboxyethyl)-AMP. GTP + IMP + L-Aspartate <=> GDP + Orthophosphate + N6-(1,2-Dicarboxyethyl)-AMP (R01135, EC 6.3.4.4). Catalysed by adenylosuccinate synthase: YYY_01615.
  N6-(1,2-Dicarboxyethyl)-AMP => Fumarate. N6-(1,2-Dicarboxyethyl)-AMP <=> Fumarate + AMP (R01083, EC 4.3.2.2). Catalysed by adenylosuccinate lyase: YYY_03990.
  L-Aspartate => N-Carbamoyl-L-aspartate. Carbamoyl phosphate + L-Aspartate <=> Orthophosphate + N-Carbamoyl-L-aspartate (R01397, EC 2.1.3.2). Catalysed by aspartate carbamoyltransferase catalytic subunit: YYY_02475.
